De Novo Triacylglycerol Biosynthesis TG(18:3(6Z,9Z,12Z)/20:2(11Z,14Z)/18:3(9Z,12Z,15Z)) (PW161255)

Organism: Bos taurus
Category: Metabolic
Propagated by homology from PW034230

Summary
A triglyceride (TG, triacylglycerol, TAG, or triacylglyceride) is an ester derived from glycerol and three fatty acids. Triglycerides are the main constituents of body fat in humans and other animals, as well as vegetable fat. They are also present in the blood to enable the bidirectional transference of adipose fat and blood glucose from the liver, and are a major component of human skin oils. (Wikipedia) De novo biosynthesis of triglycerides is also known as the phosphatidic acid pathway, and it is mainly associated with the liver and adipose tissue. All membrane-localized enzymes are coloured dark green in the image. First, dihydroxyacetone phosphate (or glycerone phosphate) from glycolysis is used by the cytosolic enzyme glycerol-3-phosphate dehydrogenase [NAD(+)] to synthesize sn-glycerol 3-phosphate. Second, the mitochondrial outer membrane enzyme glycerol-3-phosphate acyltransferase esterifies an acyl-group to the sn-1 position of sn-glycerol 3-phosphate to form 1-acyl-sn-glycerol 3-phosphate (lysophosphatidic acid or LPA). The next three steps are localized to the endoplasmic reticulum membrane. The enzyme 1-acyl-sn-glycerol-3-phosphate acyltransferase converts LPA into phosphatidic acid (1,2-diacyl-sn-glycerol 3-phosphate) by esterifying an acyl-group to the sn-2 position of the glycerol backbone. Next, magnesium-dependent phosphatidate phosphatase catalyzes the conversion of phosphatidic acid into diacylglycerol. Last, the enzyme diacylglycerol O-acyltransferase synthesizes triacylglycerol from diacylglycerol and a fatty acyl-CoA.

Reactions among these elements
1. Dihydroxyacetone phosphate + NADH => Glycerol 3-phosphate + NAD; catalysed by Glycerol-3-phosphate dehydrogenase [NAD(+)], cytoplasmic (GPD1)
2. γ-Linolenoyl-CoA + Glycerol 3-phosphate => Coenzyme A + LysoPA(18:3(6Z,9Z,12Z)/0:0); catalysed by Glycerol-3-phosphate acyltransferase (GNPAT)
3. LysoPA(18:3(6Z,9Z,12Z)/0:0) + Eicosadienoyl-CoA => Coenzyme A + PA(18:3(6Z,9Z,12Z)/20:2(11Z,14Z)); catalysed by 1-Acyl-sn-glycerol-3-phosphate acyltransferase (AGPAT1)
4. PA(18:3(6Z,9Z,12Z)/20:2(11Z,14Z)) + Water => DG(18:3(6Z,9Z,12Z)/20:2(11Z,14Z)/0:0) + Phosphate; catalysed by Phosphatidate phosphatase
5. DG(18:3(6Z,9Z,12Z)/20:2(11Z,14Z)/0:0) + α-Linolenoyl-CoA => TG(18:3(6Z,9Z,12Z)/20:2(11Z,14Z)/18:3(9Z,12Z,15Z)) + Coenzyme A; catalysed by Diacylglycerol O-acyltransferase

Proteins
Glycerol-3-phosphate dehydrogenase [NAD(+)], cytoplasmic (GPD1, Q5EA88)

Metabolites
Coenzyme A; DG(18:3(6Z,9Z,12Z)/20:2(11Z,14Z)/0:0); Dihydroxyacetone phosphate; Eicosadienoyl-CoA; Glycerol 3-phosphate; Hydrogen Ion; LysoPA(18:3(6Z,9Z,12Z)/0:0); NAD; NADH; PA(18:3(6Z,9Z,12Z)/20:2(11Z,14Z)); Phosphate; TG(18:3(6Z,9Z,12Z)/20:2(11Z,14Z)/18:3(9Z,12Z,15Z)); Water; α-Linolenoyl-CoA; γ-Linolenoyl-CoA